Fatty acid elongation in Fervidobacterium pennivorans (strain DSM 9078 / Ven5)
Subsystem of Path2Models BMID000000141569, a genome-scale metabolic model of Fervidobacterium pennivorans (strain DSM 9078 / Ven5). It holds 1 reaction and 1 gene.
The model assigns no subsystems; reactions are grouped by the KEGG pathway of their KEGG reaction, so a group may be only a fragment of its pathway. Arrows are two-way because the pipeline did not curate directions.

1. butanoyl-CoA:acetyl-CoA C-butanoyltransferase, EC 2.3.1.155, 2.3.1.16, 2.3.1.9
   CoA + 3-oxohexanoyl-CoA ⇌ acetyl-CoA(4-) + butanoyl-CoA  (intracellular)
   Genes: Ferpe_0219